A KEGG organism pathway
Organism: Salipaludibacillus sp. LMS25 (Prokaryotes > Bacteria > Bacilli > Salipaludibacillus)
Projected from a reference pathway through KEGG orthologs, so not all of it need apply to this organism.

Reaction sequence 1:
1) ADP => dADP. dADP + Thioredoxin disulfide + H2O <=> Thioredoxin + ADP (R02017, EC 1.17.4.1). Catalysed by ribonucleoside-diphosphate reductase alpha chain: MM221_18195, MM221_20150; ribonucleoside-diphosphate reductase beta chain: MM221_20145.
2) dADP <=> dATP. ATP + dADP <=> ADP + dATP (R01137, EC 2.7.4.6). Catalysed by nucleoside-diphosphate kinase: ndk (MM221_19105).
3) New starting compound: GDP => dGDP. dGDP + Thioredoxin disulfide + H2O <=> GDP + Thioredoxin (R02019, EC 1.17.4.1). Catalysed by ribonucleoside-diphosphate reductase alpha chain: MM221_18195, MM221_20150; ribonucleoside-diphosphate reductase beta chain: MM221_20145.
4) dGDP <=> dGTP. ATP + dGDP <=> ADP + dGTP (R01857, EC 2.7.4.6). Catalysed by nucleoside-diphosphate kinase: ndk.
5) New starting compound: CDP => dCDP. dCDP + Thioredoxin disulfide + H2O <=> Thioredoxin + CDP (R02024, EC 1.17.4.1). Catalysed by ribonucleoside-diphosphate reductase alpha chain: MM221_18195, MM221_20150; ribonucleoside-diphosphate reductase beta chain: MM221_20145.
6) dCDP <=> dCTP. ATP + dCDP <=> ADP + dCTP (R02326, EC 2.7.4.6). Catalysed by nucleoside-diphosphate kinase: ndk.
7) New starting compound: UDP <=> dUDP. dUDP + Thioredoxin disulfide + H2O <=> Thioredoxin + UDP (R02018, EC 1.17.4.1). Catalysed by ribonucleoside-diphosphate reductase alpha chain: MM221_18195, MM221_20150; ribonucleoside-diphosphate reductase beta chain: MM221_20145.
8) dUDP <=> dUTP. ATP + dUDP <=> ADP + dUTP (R02331, EC 2.7.4.6). Catalysed by nucleoside-diphosphate kinase: ndk.

Reaction sequence 2:
1) IMP => Xanthosine 5'-phosphate. IMP + NAD+ + H2O <=> Xanthosine 5'-phosphate + NADH + H+ (R01130, EC 1.1.1.205). Catalysed by IMP dehydrogenase: guaB (MM221_08740).
2) Xanthosine 5'-phosphate => GMP. ATP + Xanthosine 5'-phosphate + Ammonia <=> AMP + Diphosphate + GMP (R01230, EC 6.3.5.2). Catalysed by GMP synthase (glutamine-hydrolysing): guaA (MM221_13495). Alternatively: ATP + Xanthosine 5'-phosphate + L-Glutamine + H2O <=> AMP + Diphosphate + GMP + L-Glutamate (R01231, EC 6.3.5.2). Catalysed by GMP synthase (glutamine-hydrolysing): guaA.
3) GMP <=> GDP. ATP + GMP <=> ADP + GDP (R00332, EC 2.7.4.8). Catalysed by guanylate kinase: gmk (MM221_00710).
4) GDP <=> GTP. ATP + GDP <=> ADP + GTP (R00330, EC 2.7.4.6). Catalysed by nucleoside-diphosphate kinase: ndk.

Reaction sequence 3:
1) UMP <=> UDP. ATP + UMP <=> ADP + UDP (R00158, EC 2.7.4.22). Catalysed by uridylate kinase: pyrH (MM221_00240).
2) UDP <=> UTP. ATP + UDP <=> ADP + UTP (R00156, EC 2.7.4.6). Catalysed by nucleoside-diphosphate kinase: ndk.
3) UTP => CTP. ATP + UTP + Ammonia <=> ADP + Orthophosphate + CTP (R00571, EC 6.3.4.2). Catalysed by CTP synthase: MM221_06975. Alternatively: ATP + UTP + L-Glutamine + H2O <=> ADP + Orthophosphate + CTP + L-Glutamate (R00573, EC 6.3.4.2). Catalysed by CTP synthase: MM221_06975.
4) CTP <=> CDP. ATP + CDP <=> ADP + CTP (R00570, EC 2.7.4.6). Catalysed by nucleoside-diphosphate kinase: ndk.

Reaction sequence 4:
1) IMP => N6-(1,2-Dicarboxyethyl)-AMP. GTP + IMP + L-Aspartate <=> GDP + Orthophosphate + N6-(1,2-Dicarboxyethyl)-AMP (R01135, EC 6.3.4.4). Catalysed by adenylosuccinate synthase: MM221_08520.
2) N6-(1,2-Dicarboxyethyl)-AMP => AMP. N6-(1,2-Dicarboxyethyl)-AMP <=> Fumarate + AMP (R01083, EC 4.3.2.2). Catalysed by adenylosuccinate lyase: purB (MM221_13720).
3) AMP <=> ADP. ATP + AMP <=> 2 ADP (R00127, EC 2.7.4.3). Catalysed by adenylate kinase: MM221_09575.
4) ADP <=> ATP. ATP + NDP <=> ADP + Nucleoside triphosphate (R00331, EC 2.7.4.6). Catalysed by nucleoside-diphosphate kinase: ndk.

Reaction sequence 5 (genes listed for only part of it):
1) UDP <=> dUDP. Reaction R02018 (MM221_18195, MM221_20150, MM221_20145), as in step 7 of reaction sequence 1.
2) dUDP <=> dUTP. Reaction R02331 (ndk), as in step 8 of reaction sequence 1.
3) dUTP => dUMP. Reaction R02100. No gene is listed for this step.
4) dUMP => dTMP. dUMP + 5,10-Methylenetetrahydrofolate <=> Dihydrofolate + dTMP (R02101, EC 2.1.1.45). Catalysed by thymidylate synthase: MM221_04665, MM221_15670.
5) dTMP => dTDP. ATP + dTMP <=> ADP + dTDP (R02094, EC 2.7.4.9). Catalysed by dTMP kinase: tmk (MM221_08940).
6) dTDP <=> dTTP. ATP + dTDP <=> ADP + dTTP (R02093, EC 2.7.4.6). Catalysed by nucleoside-diphosphate kinase: ndk.

Further reactions:
* Adenosine => Inosine. Adenosine + H2O <=> Inosine + Ammonia (R01560, EC 3.5.4.4). Catalysed by purine-nucleoside/S-methyl-5'-thioadenosine phosphorylase / adenosine deaminase: pgeF (MM221_16570).
* Inosine <=> Hypoxanthine. Inosine + Orthophosphate <=> Hypoxanthine + alpha-D-Ribose 1-phosphate (R01863, EC 2.4.2.1). Catalysed by purine-nucleoside phosphorylase: MM221_09890, MM221_18710; purine-nucleoside phosphorylase: deoD (MM221_17440); purine-nucleoside/S-methyl-5'-thioadenosine phosphorylase / adenosine deaminase: pgeF.
* Guanosine <=> Guanine. Guanosine + Orthophosphate <=> Guanine + alpha-D-Ribose 1-phosphate (R02147, EC 2.4.2.1). Catalysed by purine-nucleoside phosphorylase: MM221_09890, MM221_18710; purine-nucleoside phosphorylase: deoD; purine-nucleoside/S-methyl-5'-thioadenosine phosphorylase / adenosine deaminase: pgeF.
* Adenine <=> AMP. AMP + Diphosphate <=> Adenine + 5-Phospho-alpha-D-ribose 1-diphosphate (R00190, EC 2.4.2.7). Catalysed by adenine phosphoribosyltransferase: MM221_17105.
* Adenine => Hypoxanthine. Adenine + H2O <=> Hypoxanthine + Ammonia (R01244, EC 3.5.4.2). Catalysed by adenine deaminase: MM221_13860, ade (MM221_14905).
* Hypoxanthine => IMP. IMP + Diphosphate <=> Hypoxanthine + 5-Phospho-alpha-D-ribose 1-diphosphate (R01132, EC 2.4.2.8). Catalysed by hypoxanthine phosphoribosyltransferase: hpt (MM221_09160).
* Deoxyguanosine => dGMP. ATP + Deoxyguanosine <=> ADP + dGMP (R01967, EC 2.7.1.113). Catalysed by deoxyguanosine kinase: MM221_19470.
* Deoxyguanosine <=> Guanine. Deoxyguanosine + Orthophosphate <=> Guanine + 2-Deoxy-D-ribose 1-phosphate (R01969, EC 2.4.2.1). Catalysed by purine-nucleoside phosphorylase: MM221_09890, MM221_18710; purine-nucleoside phosphorylase: deoD.
* Guanine => GMP. GMP + Diphosphate <=> Guanine + 5-Phospho-alpha-D-ribose 1-diphosphate (R01229, EC 2.4.2.22, 2.4.2.8). Catalysed by hypoxanthine phosphoribosyltransferase: hpt; xanthine phosphoribosyltransferase: MM221_18640.
* dGMP <=> dGDP. ATP + dGMP <=> ADP + dGDP (R02090, EC 2.7.4.8). Catalysed by guanylate kinase: gmk.
* Uracil => UMP. UMP + Diphosphate <=> Uracil + 5-Phospho-alpha-D-ribose 1-diphosphate (R00966, EC 2.4.2.9). Catalysed by uracil phosphoribosyltransferase: upp (MM221_06865); pyrimidine operon attenuation protein / uracil phosphoribosyltransferase: pyrR (MM221_00785).
* Uridine => UMP. ATP + Uridine <=> ADP + UMP (R00964, EC 2.7.1.48). Catalysed by uridine kinase: MM221_14300, udk (MM221_17265).
* Uridine => UMP. GTP + Uridine <=> GDP + UMP (R00968, EC 2.7.1.48). Catalysed by uridine kinase: MM221_14300, udk.
* Uridine <=> Uracil. Uridine + Orthophosphate <=> Uracil + alpha-D-Ribose 1-phosphate (R01876, EC 2.4.2.2). Catalysed by pyrimidine-nucleoside phosphorylase: MM221_18715.
* Cytidine => CMP. ATP + Cytidine <=> ADP + CMP (R00513, EC 2.7.1.48). Catalysed by uridine kinase: MM221_14300, udk.
* CMP <=> CDP. ATP + CMP <=> ADP + CDP (R00512, EC 2.7.4.25). Catalysed by CMP/dCMP kinase: cmk (MM221_18990).
* Cytidine => CMP. GTP + Cytidine <=> GDP + CMP (R00517, EC 2.7.1.48). Catalysed by uridine kinase: MM221_14300, udk.
* Cytidine => Uridine. Cytidine + H2O <=> Uridine + Ammonia (R01878, EC 3.5.4.5). Catalysed by cytidine deaminase: MM221_12835, MM221_17720.
* Cytidine <=> Cytosine. Cytidine + Orthophosphate <=> Cytosine + alpha-D-Ribose 1-phosphate (R02296, EC 2.4.2.2). Catalysed by pyrimidine-nucleoside phosphorylase: MM221_18715.
* dCMP => dUMP. dCMP + H2O <=> dUMP + Ammonia (R01663, EC 3.5.4.12). Catalysed by dCMP deaminase: MM221_17570.
* dUMP => dUDP. ATP + dUMP <=> ADP + dUDP (R02098, EC 2.7.4.9). Catalysed by dTMP kinase: tmk.
* Deoxyuridine => dUMP. ATP + Deoxyuridine <=> ADP + dUMP (R02099, EC 2.7.1.21). Catalysed by thymidine kinase: MM221_06930.
* Deoxycytidine => dCMP. ATP + Deoxycytidine <=> ADP + dCMP (R01666, EC 2.7.1.74). Catalysed by deoxyadenosine/deoxycytidine kinase: MM221_19465.
* dCMP <=> dCDP. ATP + dCMP <=> ADP + dCDP (R01665, EC 2.7.4.25). Catalysed by CMP/dCMP kinase: cmk.
* Deoxycytidine => Deoxyuridine. Deoxycytidine + H2O <=> Deoxyuridine + Ammonia (R02485, EC 3.5.4.5). Catalysed by cytidine deaminase: MM221_12835, MM221_17720.
* Thymidine => dTMP. ATP + Thymidine <=> ADP + dTMP (R01567, EC 2.7.1.21). Catalysed by thymidine kinase: MM221_06930.
* Thymidine <=> Thymine. Thymidine + Orthophosphate <=> Thymine + 2-Deoxy-D-ribose 1-phosphate (R01570, EC 2.4.2.2). Catalysed by pyrimidine-nucleoside phosphorylase: MM221_18715.
* dTTP => dTMP. dTTP + H2O <=> dTMP + Diphosphate (R11323, EC 3.6.1.-). Catalysed by nucleoside triphosphate pyrophosphatase: MM221_02425.
* Adenosine <=> Adenine. Adenosine + Orthophosphate <=> Adenine + alpha-D-Ribose 1-phosphate (R01561, EC 2.4.2.1). Catalysed by purine-nucleoside phosphorylase: MM221_09890, MM221_18710; purine-nucleoside phosphorylase: deoD; purine-nucleoside/S-methyl-5'-thioadenosine phosphorylase / adenosine deaminase: pgeF.
* Xanthine => Xanthosine 5'-phosphate. Xanthosine 5'-phosphate + Diphosphate <=> Xanthine + 5-Phospho-alpha-D-ribose 1-diphosphate (R02142, EC 2.4.2.22, 2.4.2.8). Catalysed by hypoxanthine phosphoribosyltransferase: hpt; xanthine phosphoribosyltransferase: MM221_18640.
* Xanthosine <=> Xanthine. Xanthosine + Orthophosphate <=> Xanthine + alpha-D-Ribose 1-phosphate (R02297, EC 2.4.2.1). Catalysed by purine-nucleoside phosphorylase: MM221_09890, MM221_18710; purine-nucleoside phosphorylase: deoD.
* ATP => dATP. ATP + Formate <=> dATP + CO2 + H2O (R11634, EC 1.1.98.6). Catalysed by ribonucleoside-triphosphate reductase (formate): MM221_20140.
* GTP => dGTP. GTP + Formate <=> dGTP + CO2 + H2O (R11633, EC 1.1.98.6). Catalysed by ribonucleoside-triphosphate reductase (formate): MM221_20140.
* UTP => UMP. UTP + H2O <=> UMP + Diphosphate (R00662, EC 3.6.1.-). Catalysed by nucleoside triphosphate pyrophosphatase: MM221_02425.
* UTP => dUTP. UTP + Formate <=> dUTP + CO2 + H2O (R11635, EC 1.1.98.6). Catalysed by ribonucleoside-triphosphate reductase (formate): MM221_20140.
* CTP => CMP. CTP + H2O <=> CMP + Diphosphate (R00515, EC 3.6.1.-). Catalysed by nucleoside triphosphate pyrophosphatase: MM221_02425.
* CTP => dCTP. CTP + Formate <=> dCTP + CO2 + H2O (R11636, EC 1.1.98.6). Catalysed by ribonucleoside-triphosphate reductase (formate): MM221_20140.
* XTP => Xanthosine 5'-phosphate. XTP + H2O <=> Xanthosine 5'-phosphate + Diphosphate (R02720, EC 3.6.1.66). Catalysed by XTP/dITP diphosphohydrolase: MM221_02725.
* dIDP <=> dITP. ATP + dIDP <=> ADP + dITP (R03530, EC 2.7.4.6). Catalysed by nucleoside-diphosphate kinase: ndk.
* dITP => 2'-Deoxyinosine 5'-phosphate. dITP + H2O <=> 2'-Deoxyinosine 5'-phosphate + Diphosphate (R03531, EC 3.6.1.66). Catalysed by XTP/dITP diphosphohydrolase: MM221_02725.
* Deoxyinosine <=> Hypoxanthine. Deoxyinosine + Orthophosphate <=> Hypoxanthine + 2-Deoxy-D-ribose 1-phosphate (R02748, EC 2.4.2.1). Catalysed by purine-nucleoside phosphorylase: MM221_09890, MM221_18710; purine-nucleoside phosphorylase: deoD.
* XTP => XDP. XTP + H2O <=> XDP + Orthophosphate (R12589, EC 3.6.1.73). Catalysed by inosine/xanthosine triphosphatase: MM221_03385.
* ITP => IDP. ITP + H2O <=> IDP + Orthophosphate (R00719, EC 3.6.1.73). Catalysed by inosine/xanthosine triphosphatase: MM221_03385.
* IDP <=> ITP. ATP + IDP <=> ADP + ITP (R00722, EC 2.7.4.6). Catalysed by nucleoside-diphosphate kinase: ndk.
* dAMP <=> dADP. ATP + dAMP <=> ADP + dADP (R01547, EC 2.7.4.3). Catalysed by adenylate kinase: MM221_09575.
* Deoxyadenosine => dAMP. ATP + Deoxyadenosine <=> ADP + dAMP (R02089, EC 2.7.1.76). Catalysed by deoxyadenosine/deoxycytidine kinase: MM221_19465.
* Deoxyadenosine <=> Adenine. Deoxyadenosine + Orthophosphate <=> Adenine + 2-Deoxy-D-ribose 1-phosphate (R02557, EC 2.4.2.1). Catalysed by purine-nucleoside phosphorylase: MM221_09890, MM221_18710; purine-nucleoside phosphorylase: deoD.

This pathway is Nucleotide metabolism - Salipaludibacillus sp. LMS25.
KEGG pathway slms01232
Class: Pathway map

Modules complete in this genome:
* Adenine ribonucleotide biosynthesis, IMP => ADP,ATP (M00049)
* Guanine ribonucleotide biosynthesis, IMP => GDP,GTP (M00050)
* Pyrimidine ribonucleotide biosynthesis, UMP => UDP/UTP,CDP/CTP (M00052)
* Deoxyribonucleotide biosynthesis, ADP/GDP/CDP/UDP => dATP/dGTP/dCTP/dUTP (M00053)
